One subsystem of Path2Models BMID000000140491, a genome-scale metabolic model of Streptococcus pneumoniae serotype 2 (strain D39 / NCTC 7466): 25 reactions and 34 genes.
The model assigns no subsystems; reactions are grouped by the KEGG pathway of their KEGG reaction, so a group may be only a fragment of its pathway. Arrows are two-way because the pipeline did not curate directions.

- beta-D-fructofuranose 6-phosphate(2-) <=> alpha-D-glucose 6-phosphate(2-) in the intracellular. alpha-D-Glucose 6-phosphate ketol-isomerase (EC 5.3.1.9), encoded by SPD_1897 or MetaCyc_GIX6_1897_MONOMER.
- alpha-D-glucose 6-phosphate(2-) <=> alpha-D-glucose 1-phosphate(2-) in the intracellular. alpha-D-Glucose 1-phosphate 1,6-phosphomutase (EC 5.4.2.10, 5.4.2.2, 5.4.2.5, 5.4.2.6, 5.4.2.8), encoded by SPD_1326 or MetaCyc_GIX6_1326_MONOMER.
- H(+) + diphosphate(3-) + UDP-D-glucose(2-) <=> H(+) + UTP (3-) + alpha-D-glucose 1-phosphate(2-) in the intracellular. UTP:alpha-D-glucose-1-phosphate uridylyltransferase (EC 2.7.7.9), encoded by SPD_1919 or MetaCyc_GIX6_1919_MONOMER.
- H(+) + ATP + alpha-D-glucose 1-phosphate(2-) <=> diphosphate(3-) + ADP-D-glucose in the intracellular. ATP:alpha-D-glucose-1-phosphate adenylyltransferase (EC 2.7.7.27), encoded by SPD_1006 or SPD_1007 or MetaCyc_GIX6_1006_MONOMER or MetaCyc_GIX6_1007_MONOMER.
- linear maltodextrin + ADP <=> ADP-D-glucose + linear maltodextrin in the intracellular. ADP-glucose:1,4-alpha-D-glucan 4-alpha-D-glucosyltransferase (EC 2.4.1.21), encoded by SPD_1008.
- linear maltodextrin <=> starch in the intracellular. 1,4-alpha-D-Glucan:1,4-alpha-D-glucan 6-alpha-D-(1,4-alpha-D-glucano)-transferase (EC 2.4.1.18), encoded by SPD_1005.
- starch <=> starch + H2O in the intracellular. 1,4-alpha-D-Glucan glucanohydrolase (EC 3.2.1.1), encoded by SPD_0250 or SPD_1215.
- linear maltodextrin + alpha-D-glucose 1-phosphate(2-) <=> starch + phosphate in the intracellular. 1,4-alpha-D-Glucan:orthophosphate alpha-D-glucosyltransferase (EC 2.4.1.1), encoded by SPD_1932.
- maltose <=> D-glucopyranose + linear maltodextrin in the intracellular. 1,4-alpha-D-Glucan:1,4-alpha-D-glucan 4-alpha-D-glycosyltransferase (EC 2.4.1.25), encoded by SPD_1933.
- H2O + alpha,alpha-trehalose 6-phosphate(2-) <=> D-glucopyranose + beta-D-glucose 6-phosphate(2-) in the intracellular. alpha,alpha-Trehalose-6-phosphate phosphoglucohydrolase (EC 3.2.1.122, 3.2.1.93), encoded by SPD_1663.
- beta-D-glucose 1-phosphate(2-) <=> beta-D-glucose 6-phosphate(2-) in the intracellular. beta-D-Glucose 1-phosphate 1,6-phosphomutase (EC 5.4.2.6), no gene assigned.
- sucrose + phosphate <=> beta-D-fructofuranose + alpha-D-glucose 1-phosphate(2-) in the intracellular. sucrose:phosphate alpha-D-glucosyltransferase (EC 2.4.1.7), encoded by SPD_1673 or MetaCyc_GIX6_1673_MONOMER.
- H(+) + ADP + beta-D-fructofuranose 6-phosphate(2-) <=> beta-D-fructofuranose + ATP in the intracellular. ATP:D-fructose 6-phosphotransferase (EC 2.7.1.1, 2.7.1.4), encoded by SPD_1531 or MetaCyc_GIX6_580_MONOMER.
- H2O + Sucrose 6-phosphate <=> beta-D-fructofuranose + alpha-D-glucose 6-phosphate(2-) in the intracellular. Sucrose 6-phosphate fructohydrolase (EC 3.2.1.26, 3.2.1.-), encoded by SPD_1534 or SPD_1582.
- H(+) + alpha-D-glucose 6-phosphate(2-) + ADP <=> ATP + alpha-D-glucose in the intracellular. ATP:alpha-D-glucose 6-phosphotransferase (EC 2.7.1.1, 2.7.1.2), encoded by SPD_0580.
- sucrose + H2O <=> beta-D-fructofuranose + alpha-D-glucose in the intracellular. sucrose alpha-glucohydrolase (EC 3.2.1.20, 3.2.1.21, 3.2.1.22, 3.2.1.26, 3.2.1.48), encoded by SPD_1534 or SPD_1582 or MetaCyc_GIX6_1534_MONOMER or MetaCyc_GIX6_1582_MONOMER.
- H2O + D-glucoside <=> a primary alcohol + alpha-D-glucose in the intracellular. D-Glucoside glucohydrolase (EC 3.2.1.21), encoded by SPD_1830.
- maltose + H2O <=> 2 alpha-D-glucose in the intracellular. maltose glucohydrolase (EC 3.2.1.20), encoded by SPD_1933.
- H2O + alpha-D-glucose 6-phosphate(2-) <=> phosphate + alpha-D-glucose in the intracellular. alpha-D-Glucose 6-phosphate phosphohydrolase (EC 3.1.3.9), encoded by SPD_0580.
- H2O + UDP-D-glucose(2-) + 2 NAD(+) <=> 3 H(+) + 2 NADH(2-) + UDP-alpha-D-glucuronate(3-) in the intracellular. UDP-glucose:NAD+ 6-oxidoreductase (EC 1.1.1.22), encoded by SPD_0143 or SPD_0326 or MetaCyc_GIX6_143_MONOMER or MetaCyc_GIX6_326_MONOMER.
- H2O + cellobiose <=> 2 beta-D-glucose in the intracellular. cellobiose glucohydrolase (EC 3.2.1.21), encoded by SPD_1830.
- H2O + Cellulose <=> beta-D-glucose + Cellulose in the intracellular. 1,4-beta-D-Glucan glucohydrolase (EC 3.2.1.21), encoded by SPD_1830.
- 2 H(+) + Sucrose 6-phosphate + Protein histidine <=> sucrose + Protein N(pi)-phospho-L-histidine in the intracellular. protein-Npi-phospho-L-histidine:sugar phosphotransferase (EC 2.7.1.69), encoded by SPD_1532.
- 2 H(+) + alpha,alpha-trehalose 6-phosphate(2-) + Protein histidine <=> alpha,alpha-trehalose + Protein N(pi)-phospho-L-histidine in the intracellular. R02780 (EC 2.7.1.69), encoded by SPD_0661 or SPD_1664.
- 2 H(+) + maltose 6'-phosphate(2-) + Protein histidine <=> maltose + Protein N(pi)-phospho-L-histidine in the intracellular. Protein-N(pai)-phosphohistidine:sugar N(pai)-phosphotransferase (EC 2.7.1.69), encoded by SPD_0661.

Genes: SPD_1897, MetaCyc_GIX6_1897_MONOMER, SPD_1326, MetaCyc_GIX6_1326_MONOMER, SPD_0580, SPD_1919, MetaCyc_GIX6_1919_MONOMER, SPD_0143, SPD_0326, MetaCyc_GIX6_143_MONOMER, MetaCyc_GIX6_326_MONOMER, SPD_1531, MetaCyc_GIX6_580_MONOMER, SPD_1830, SPD_1534, SPD_1582, MetaCyc_GIX6_1534_MONOMER, MetaCyc_GIX6_1582_MONOMER, SPD_1532, SPD_1006, SPD_1007, MetaCyc_GIX6_1006_MONOMER, MetaCyc_GIX6_1007_MONOMER, SPD_1005, SPD_1663, SPD_0250, SPD_1215, SPD_1932, SPD_1933, SPD_1008, SPD_1673, MetaCyc_GIX6_1673_MONOMER, SPD_0661, SPD_1664

Subsystem: Starch and sucrose metabolism